Path2Models BMID000000142347: Polyketide sugar unit biosynthesis
Organism: Aequorivita sublithincola (strain DSM 14238 / LMG 21431 / ACAM 643 / 9-3)
4 reactions and 10 genes.
The model assigns no subsystems; reactions are grouped by the KEGG pathway of their KEGG reaction, so a group may be only a fragment of its pathway. Arrows are two-way because the pipeline did not curate directions.

1. dTDP-6-deoxy-L-talose:NADP+ 4-oxidoreductase, EC 1.1.1.133, 1.1.1.134
   H(+) + dTDP-4-dehydro-6-deoxy-L-mannose(2-) + NADPH <=> NADP(+) + dTDP-6-deoxy-beta-L-mannose  (intracellular)
   Genes: Aeqsu_2189 or Aeqsu_2926 or Aeqsu_2931

2. dTDP-4-dehydro-6-deoxy-D-glucose 3,5-epimerase, EC 5.1.3.13
   dTDP-4-dehydro-6-deoxy-L-mannose(2-) <=> dTDP-4-dehydro-6-deoxy-alpha-D-glucose  (intracellular)
   Genes: Aeqsu_2927 or Aeqsu_2932

3. dTDPglucose 4,6-hydro-lyase, EC 4.2.1.46
   H2O + dTDP-4-dehydro-6-deoxy-alpha-D-glucose <=> dTDP-alpha-D-glucose  (intracellular)
   Genes: Aeqsu_1194 or Aeqsu_2928 or Aeqsu_2933

4. dTTP:alpha-D-glucose-1-phosphate thymidylyltransferase, EC 2.7.7.24, 2.7.7.33
   H(+) + diphosphate(3-) + dTDP-alpha-D-glucose <=> H(+) + dTTP(3-) + alpha-D-glucose 1-phosphate(2-)  (intracellular)
   Genes: Aeqsu_0980 or Aeqsu_2925

Genes: Aeqsu_2189, Aeqsu_2926, Aeqsu_2931, Aeqsu_2927, Aeqsu_2932, Aeqsu_1194, Aeqsu_2928, Aeqsu_2933, Aeqsu_0980, Aeqsu_2925